One subsystem of Generated by homology with MetaCyc database (JunGeng/Microbiota-D3), a genome-scale metabolic model of an organism or community that the file does not name: 3 reactions and 1 gene.

- 7Z-hexadec-7-enoyl-ACPs + Malonyl-acyl-carrierprotein- + H+ -> 9Z-3-oxo-octadec-9-enoyl-ACPs + Acyl carrier protein + CO2 in the system. (9Z)-3-oxo-octadec-9-enoyl-[acp] synthase (EC 2.3.1.179, 2.3.1.41), encoded by YP_007824157.1. PMID 11566998.
- 3Z-dodec-3-enoyl-ACPs + Malonyl-acyl-carrierprotein- + H+ -> 5Z-3-oxo-tetradec-5-enoyl-ACPs + Acyl carrier protein + CO2 in the system. (5Z)-3-oxo-tetradec-5-enoyl-[acyl-carrier-protein] synthase (EC 2.3.1.179, 2.3.1.41), encoded by YP_007824157.1. PMID 11566998.
- 5Z-tetradec-5-enoyl-ACPs + Malonyl-acyl-carrierprotein- + H+ -> 7Z-3-oxo-hexadec-7-enoyl-ACPs + Acyl carrier protein + CO2 in the system. (7Z)-3-oxo-hexadec-7-enoyl-[acp] synthase (EC 2.3.1.179, 2.3.1.41), encoded by YP_007824157.1. PMID 11566998.

Subsystem: oleate biosynthesis IV (anaerobic)